SRR9220391.asm1 (Gibbons-Lab/2021_microbiome_course_data): Fatty acid activation
Organism: an organism or community that the file does not name
7 reactions and 6 genes.
The model file names no subsystems; reactions are grouped by the subsystem or pathway that their identifiers have in BiGG, VMH, KEGG or MetaCyc, so a group may be only a fragment of its pathway.

reaction | equation | compartment | EC | gene rule | PMID
FACOAL160: Fatty acid  CoA ligase  hexadecanoate | ATP + CoA + Hexadecanoate (n-C16:0) → AMP + Palmitoyl-CoA (n-C16:0CoA) + Diphosphate | cytosol | 6.2.1.3 | k141_100_107 or k141_106_47 or k141_175_10 or k141_213_96 or k141_61_14 | -
FACOAL161: Fatty acid  CoA ligase  hexadecenoate | ATP + CoA + Hexadecenoate (n-C16:1) → AMP + Hexadecenoyl-CoA (n-C16:1CoA) + Diphosphate | cytosol | - | k141_100_107 or k141_106_47 or k141_213_96 or k141_61_14 | -
FACOAL180: Fatty acid  CoA ligase  octadecanoate | ATP + CoA + Octadecanoate (n-C18:0) → AMP + Diphosphate + Stearoyl-CoA (n-C18:0CoA) | cytosol | 6.2.1.3 | k141_100_107 or k141_106_47 or k141_213_96 | -
FACOAL181: Fatty acid  CoA ligase  octadecenoate | ATP + CoA + Octadecenoate (n-C18:1) → AMP + Octadecenoyl-CoA (n-C18:1CoA) + Diphosphate | cytosol | - | k141_100_107 or k141_106_47 or k141_169_65 or k141_175_10 or k141_213_96 or k141_61_14 | -
FACOAL1812: Fatty-acid--CoA ligase | ATP + CoA + Vaccenic acid → AMP + Diphosphate + Vaccenyl coenzyme A | cytosol | - | k141_213_96 | -
FACOAL1821: Linoleic acid:CoA ligase (AMP-forming) | ATP + CoA + Linoleic acid (all cis C18:2) n-6 → AMP + Linoleic coenzyme A + Diphosphate | cytosol | 6.2.1.3 | k141_100_107 or k141_106_47 or k141_213_96 | -
FACOAL80: Fatty-acid--CoA ligase (octanoate) | ATP + CoA + Octanoate (n-C8:0) → AMP + Octanoyl-CoA (n-C8:0CoA) + Diphosphate | cytosol | 6.2.1.3 | k141_100_107 or k141_106_47 or k141_175_10 or k141_213_96 | -